E. coli iJR904 (bioasp/meneco-pp): Citric Acid Cycle
Organism: an organism or community that the file does not name
9 reactions.
The model file names no subsystems; reactions are grouped by the subsystem or pathway that their identifiers have in BiGG, VMH, KEGG or MetaCyc, so a group may be only a fragment of its pathway.

- Fumarate + H2O ⇌ mal-L in the cytosol. Fumarase (EC 4.2.1.2), no gene assigned.
- mal-L + Ubiquinone-8 → Ubiquinol-8 + Oxaloacetate in the cytosol. Malate dehydrogenase (ubiquinone 8 as acceptor), no gene assigned.
- Acetyl-CoA + H2O + Oxaloacetate → H+ + Citrate + CoA in the cytosol. Citrate synthase (EC 2.3.3.1, 2.3.3.16, 2.3.3.3), no gene assigned.
- Citrate ⇌ H2O + acon-C in the cytosol. Aconitase (half-reaction A, Citrate hydro-lyase) (EC 4.2.1.3), no gene assigned.
- acon-C + H2O ⇌ Isocitrate in the cytosol. Aconitase (half-reaction B, Isocitrate hydro-lyase) (EC 4.2.1.3), no gene assigned.
- Isocitrate + NADP+ ⇌ CO2 + 2-Oxoglutarate + NADPH in the cytosol. Isocitrate dehydrogenase (NADP) (EC 1.1.1.42), no gene assigned.
- 2-Oxoglutarate + CoA + NAD+ → CO2 + Succinyl-CoA + NADH in the cytosol. 2-Oxogluterate dehydrogenase (EC 1.2.1.52, 1.2.4.2, 1.8.1.4), no gene assigned.
- Citrate → Acetate + Oxaloacetate in the cytosol. Citrate lyase (EC 4.1.3.6), no gene assigned.
- mal-L + Menaquinone 8 → Menaquinol 8 + Oxaloacetate in the cytosol. Malate dehydrogenase (menaquinone 8 as acceptor), no gene assigned.